Results_151012_glucose_0.25_iMM904_NADcorrected_1127_FTHFLm_g_m_n_c (tlawrence3/Tasmanian-Devil): Cofactor and Prosthetic Group Biosynthesis
Organism: Saccharomyces cerevisiae S288C
31 reactions and 22 genes.
The model file names no subsystems; reactions are grouped by the subsystem or pathway that their identifiers have in BiGG, VMH, KEGG or MetaCyc, so a group may be only a fragment of its pathway.

reaction | equation | compartment | EC | gene rule | PMID
Chorismate pyruvate lyase | chorismate => 4_Hydroxybenzoate + Pyruvate | cytosol | 4.1.3.40 | - | -
3,4-Dihydroxy-2-butanone-4-phosphate synthase | D Ribulose 5 phosphate => 3 4 dihydroxy 2 butanone 4 phosphate + Formate | cytosol | 4.1.99.12 | RIB3 | -
Riboflavin synthase | 4 1 D Ribitylamino 5 aminouracil + 3 4 dihydroxy 2 butanone 4 phosphate => 6 7 Dimethyl 8 1 D ribityl lumazine | cytosol | 2.5.1.78, 2.5.1.9 | RIB4 | -
Riboflavin synthase | 2 6 7 Dimethyl 8 1 D ribityl lumazine => 4 1 D Ribitylamino 5 aminouracil + Riboflavin | cytosol | 2.5.1.9 | RIB5 | -
Riboflavin kinase | Riboflavin => FMN | cytosol | 2.7.1.26 | FMN1 | -
FMN adenylyltransferase | AMP + FMN => FAD | cytosol | 2.7.7.2 | FAD1 | -
Dihydrofolate synthase | Dihydropteroate + L_Glutamate => 7 8 Dihydrofolate | cytosol | 6.3.2.12, 6.3.2.17 | - | -
Gamma-glutamylcysteine synthetase | L_Cysteine + L_Glutamate => gamma L Glutamyl L cysteine | cytosol | 6.3.2.2 | GSH1 | -
Glutathione synthetase | gamma L Glutamyl L cysteine + Glycine => Reduced_glutathione | cytosol | 6.3.2.3 | GSH2 | -
GTP cyclohydrolase I | GMP => 2 Amino 4 hydroxy 6 erythro 1 2 3 trihydroxypropyl dihydropteridine triphosphate + Formate | cytosol | 3.5.4.16 | FOL2 | -
Dihydroneopterin triphosphate pyrophosphatase | 2 Amino 4 hydroxy 6 erythro 1 2 3 trihydroxypropyl dihydropteridine triphosphate => Dihydroneopterin_monophosphate | cytosol | 3.6.1.67 | - | -
Dihydroneopterin monophosphate dephosphorylase | Dihydroneopterin_monophosphate => Dihydroneopterin | cytosol | 3.6.1, 3.6.1.- | GET3 | -
Isopentenyl-diphosphate D-isomerase | Isopentenyl_diphosphate <=> Dimethylallyl_diphosphate | cytosol | 5.3.3.2 | IDI1 | -
Dimethylallyltranstransferase | Dimethylallyl_diphosphate + Isopentenyl_diphosphate => Geranyl_diphosphate | cytosol | 2.5.1.1 | ERG20 | -
Geranyltranstransferase | Geranyl_diphosphate + Isopentenyl_diphosphate => Farnesyl_diphosphate | cytosol | 2.5.1.10 | ERG20 | -
NAD kinase | NAD+ => NADP+ | cytosol | 2.7.1.23 | UTR1 or YEF1 or POS5 | -
NADP phosphatase | NADP+ => NAD+ | cytosol | 3.1.3.-, 3.1.3.1, 3.1.3.2 | - | -
Nicotinamide-nucleotide adenylyltransferase | AMP + NMN => NAD+ | cytosol | 2.7.7.1, 2.7.7.18 | NMA1 or NMA2 | -
Pyrimidine phosphatase | 5 Amino 6 5 phosphoribitylamino uracil => 4 1 D Ribitylamino 5 aminouracil | cytosol | 3.1.3.-, 3.1.3.104 | - | -
Pantothenate kinase | R Pantothenate => D 4 Phosphopantothenate | cytosol | 2.7.1.33 | CAB1 | -
Phosphopantothenate-cysteine ligase | D 4 Phosphopantothenate + L_Cysteine => N R 4 Phosphopantothenoyl L cysteine | cytosol | 6.3.2.5 | - | -
Phosphopantothenoylcysteine decarboxylase | N R 4 Phosphopantothenoyl L cysteine => CO2 + Pantetheine 4 phosphate | cytosol | 4.1.1.36 | - | -
Pantetheine-phosphate adenylyltransferase | AMP + Pantetheine 4 phosphate => Dephospho_CoA | cytosol | 2.7.7.3 | - | -
Dephospho-CoA kinase | Dephospho_CoA => Coenzyme_A | cytosol | 2.7.1.24 | - | -
Porphobilinogen synthase | 2 5 Amino 4 oxopentanoate => Porphobilinogen | cytosol | 4.2.1.24 | HEM2 | -
Hydroxymethylbilane synthase | 4 Porphobilinogen => Hydroxymethylbilane | cytosol | 2.5.1.61, 4.3.1.8 | HEM3 | -
Uroporphyrinogen-III synthase | Hydroxymethylbilane => Uroporphyrinogen_III | cytosol | 4.2.1.75 | HEM4 | -
Uroporphyrinogen decarboxylase (uroporphyrinogen III) | Uroporphyrinogen_III => 4 CO2 + Coproporphyrinogen_III | cytosol | 4.1.1.37 | HEM12 | -
Coproporphyrinogen oxidase (O2 required) | Coproporphyrinogen_III => 2 CO2 + Protoporphyrinogen_IX | cytosol | 1.3.3.3 | HEM13 | -
Hypothetical enyme | Pyridoxamine 5 phosphate => Pyridoxamine | cytosol | 3.1.3.74 | - | -
Pyridoxamine kinase | Pyridoxamine => Pyridoxamine 5 phosphate | cytosol | 2.7.1.35 | - | -

Genes: HEM13, RIB3, ERG20, GET3, FAD1, GSH1, GSH2, FOL2, HEM3, IDI1, UTR1, YEF1, POS5, NMA1, NMA2, CAB1, HEM2, FMN1, RIB4, RIB5, HEM4, HEM12